A KEGG organism pathway
Organism: Flavobacteriaceae bacterium UJ101 (Prokaryotes > Bacteria > Bacteroidota > unclassified Flavobacteriaceae)
Derived from the reference map by orthology, which does not show that the pathway is active here.

[Reaction sequence 1]
(1) Acetyl-CoA + Oxaloacetate <=> Citrate. Citrate + CoA <=> Acetyl-CoA + H2O + Oxaloacetate (R00351, EC 2.3.3.1, 2.3.3.5). Catalysed by citrate synthase: CS|gltA (UJ101_00039); 2-methylcitrate synthase: UJ101_00862.
(2) Citrate <=> Isocitrate. Citrate <=> cis-Aconitate + H2O (R01325, EC 4.2.1.3). Catalysed by aconitate hydratase: ACO|acnA (UJ101_01645). Then: Isocitrate <=> cis-Aconitate + H2O (R01900, EC 4.2.1.3). Catalysed by aconitate hydratase: ACO|acnA. Alternatively: Citrate <=> Isocitrate (R01324, EC 4.2.1.3). Catalysed by aconitate hydratase: ACO|acnA.
(3) Isocitrate => 2-Oxoglutarate. Isocitrate + NADP+ <=> Oxalosuccinate + NADPH + H+ (R01899, EC 1.1.1.42). Catalysed by isocitrate dehydrogenase: IDH1|IDH2|icd (UJ101_00568). Then: Oxalosuccinate <=> 2-Oxoglutarate + CO2 (R00268, EC 1.1.1.42). Catalysed by isocitrate dehydrogenase: IDH1|IDH2|icd. Alternatively: Isocitrate + NADP+ <=> 2-Oxoglutarate + CO2 + NADPH + H+ (R00267, EC 1.1.1.42). Catalysed by isocitrate dehydrogenase: IDH1|IDH2|icd.
(4) 2-Oxoglutarate + Enzyme N6-(lipoyl)lysine => [Dihydrolipoyllysine-residue succinyltransferase] S-succinyldihydrolipoyllysine. 2-Oxoglutarate + Thiamin diphosphate <=> 3-Carboxy-1-hydroxypropyl-ThPP + CO2 (R00621, EC 1.2.4.2). Catalysed by 2-oxoglutarate dehydrogenase E1 component: OGDH|sucA (UJ101_00428). Then: 3-Carboxy-1-hydroxypropyl-ThPP + Enzyme N6-(lipoyl)lysine <=> [Dihydrolipoyllysine-residue succinyltransferase] S-succinyldihydrolipoyllysine + Thiamin diphosphate (R03316, EC 1.2.4.2). Catalysed by 2-oxoglutarate dehydrogenase E1 component: OGDH|sucA. Alternatively: 2-Oxoglutarate + Enzyme N6-(lipoyl)lysine <=> [Dihydrolipoyllysine-residue succinyltransferase] S-succinyldihydrolipoyllysine + CO2 (R01700, EC 1.2.4.2). Catalysed by 2-oxoglutarate dehydrogenase E1 component: OGDH|sucA.
(5) [Dihydrolipoyllysine-residue succinyltransferase] S-succinyldihydrolipoyllysine <=> Succinyl-CoA + Enzyme N6-(dihydrolipoyl)lysine. Succinyl-CoA + Enzyme N6-(dihydrolipoyl)lysine <=> CoA + [Dihydrolipoyllysine-residue succinyltransferase] S-succinyldihydrolipoyllysine (R02570, EC 2.3.1.61). Catalysed by 2-oxoglutarate dehydrogenase E2 component (dihydrolipoamide succinyltransferase): DLST|sucB (UJ101_00427), UJ101_01869.
(6) Enzyme N6-(dihydrolipoyl)lysine <=> Enzyme N6-(lipoyl)lysine. Enzyme N6-(dihydrolipoyl)lysine + NAD+ <=> Enzyme N6-(lipoyl)lysine + NADH + H+ (R07618, EC 1.8.1.4). Catalysed by dihydrolipoyl dehydrogenase: DLD|lpd|pdhD (UJ101_00399), UJ101_02540.
(7) Succinyl-CoA <=> Succinate. ATP + Succinate + CoA <=> ADP + Orthophosphate + Succinyl-CoA (R00405, EC 6.2.1.5). Catalysed by succinyl-CoA synthetase alpha subunit: sucD (UJ101_02411); succinyl-CoA synthetase beta subunit: sucC (UJ101_01158).
(8) Succinate <=> Fumarate. Quinone + Succinate <=> Hydroquinone + Fumarate (R02164, EC 1.3.5.1). Catalysed by succinate dehydrogenase flavoprotein subunit: sdhA|frdA (UJ101_01966); succinate dehydrogenase iron-sulfur subunit: sdhB|frdB (UJ101_01965); succinate dehydrogenase cytochrome b subunit: UJ101_01967.
(9) Fumarate <=> (S)-Malate. (S)-Malate <=> Fumarate + H2O (R01082, EC 4.2.1.2). Catalysed by fumarate hydratase, class II: fumC (UJ101_00608).
(10) (S)-Malate <=> Oxaloacetate. (S)-Malate + NAD+ <=> Oxaloacetate + NADH + H+ (R00342, EC 1.1.1.37). Catalysed by malate dehydrogenase: mdh (UJ101_00634).

[Reaction sequence 2]
(1) Pyruvate + Thiamin diphosphate => 2-(alpha-Hydroxyethyl)thiamine diphosphate. Pyruvate + Thiamin diphosphate <=> 2-(alpha-Hydroxyethyl)thiamine diphosphate + CO2 (R00014, EC 1.2.4.1). Catalysed by pyruvate dehydrogenase E1 component subunit alpha: PDHA|pdhA (UJ101_02170); pyruvate dehydrogenase E1 component subunit beta: PDHB|pdhB (UJ101_00517).
(2) 2-(alpha-Hydroxyethyl)thiamine diphosphate + Enzyme N6-(lipoyl)lysine <=> [Dihydrolipoyllysine-residue acetyltransferase] S-acetyldihydrolipoyllysine + Thiamin diphosphate (R03270, EC 1.2.4.1). Catalysed by pyruvate dehydrogenase E1 component subunit alpha: PDHA|pdhA; pyruvate dehydrogenase E1 component subunit beta: PDHB|pdhB.
(3) [Dihydrolipoyllysine-residue acetyltransferase] S-acetyldihydrolipoyllysine <=> Acetyl-CoA + Enzyme N6-(dihydrolipoyl)lysine. Acetyl-CoA + Enzyme N6-(dihydrolipoyl)lysine <=> CoA + [Dihydrolipoyllysine-residue acetyltransferase] S-acetyldihydrolipoyllysine (R02569, EC 2.3.1.12). Catalysed by pyruvate dehydrogenase E2 component (dihydrolipoyllysine-residue acetyltransferase): UJ101_02169.
* Alternative to steps 1-3: Pyruvate => Acetyl-CoA. Pyruvate + CoA + NAD+ <=> Acetyl-CoA + CO2 + NADH + H+ (R00209, EC 1.2.1.104). Catalysed by pyruvate dehydrogenase E1 component subunit alpha: PDHA|pdhA; pyruvate dehydrogenase E1 component subunit beta: PDHB|pdhB; dihydrolipoyl dehydrogenase: DLD|lpd|pdhD, UJ101_02540; pyruvate dehydrogenase E2 component (dihydrolipoyllysine-residue acetyltransferase): UJ101_02169.
(4) Enzyme N6-(dihydrolipoyl)lysine <=> Enzyme N6-(lipoyl)lysine. Reaction R07618 (DLD|lpd|pdhD, UJ101_02540), as in step 6 of reaction sequence 1.

[Further reactions]
* Oxaloacetate => Phosphoenolpyruvate. ATP + Oxaloacetate <=> ADP + Phosphoenolpyruvate + CO2 (R00341, EC 4.1.1.49). Catalysed by phosphoenolpyruvate carboxykinase (ATP): pckA (UJ101_01104).
* Pyruvate => Oxaloacetate. ATP + Pyruvate + HCO3- <=> ADP + Orthophosphate + Oxaloacetate (R00344, EC 6.4.1.1). Catalysed by pyruvate carboxylase: pycA (UJ101_00183).

This pathway is Citrate cycle (TCA cycle) - Flavobacteriaceae bacterium UJ101.
KEGG pathway fbu00020
Class: Metabolism > Carbohydrate metabolism

[Modules complete in this genome]
* Citrate cycle, first carbon oxidation, oxaloacetate => 2-oxoglutarate (M00010)
* Citrate cycle, second carbon oxidation, 2-oxoglutarate => oxaloacetate (M00011)
* Gluconeogenesis, oxaloacetate => fructose-6P (M00003)
* Citrate cycle (TCA cycle, Krebs cycle) (M00009)
* Pyruvate oxidation, pyruvate => acetyl-CoA (M00307)
* Methylcitrate cycle (M00982)
